AGORA2 Streptococcus pneumoniae PNI0002: NAD metabolism
Organism: Streptococcus pneumoniae PNI0002
11 reactions and 9 genes.

- ATP + NAD+ -> ADP + H+ + NADP+ in the cytosol. NAD Kinase (EC 2.7.1.23), encoded by PNI0002_RS12635. Rhea 18632; KEGG R00104; MetaNetX MNXR101882.
- dTTP + NAD+ -> dTDP + H+ + NADP+ in the cytosol. NAD kinase (dTTP) (EC 2.7.1.23), encoded by PNI0002_RS12635. MetaNetX MNXR94325.
- 2 H+ + 5-Phospho-alpha-D-ribose 1-diphosphate + quinolinate(2-) -> CO2 + Nicotinate D-ribonucleotide + Diphosphate in the cytosol. Nicotinate-Nucleotide Diphosphorylase (Carboxylating) (EC 2.4.2.19), encoded by 1159087.3.1939.peg. Rhea 12736; KEGG R03348; MetaNetX MNXR101980.
- ATP + H+ + Nicotinate D-ribonucleotide -> Deamino-NAD+ + Diphosphate in the cytosol. Nicotinate-Nucleotide Adenylyltransferase (EC 2.7.7.1, 2.7.7.18), encoded by 1159087.3.794_4.peg. Rhea 22863; KEGG R03005; MetaNetX MNXR101978.
- ATP + Deamino-NAD+ + Ammonium -> AMP + H+ + NAD+ + Diphosphate in the cytosol. NAD synthase (nh3) (EC 6.3.1.5, 6.3.5.1), encoded by 1159087.3.393.peg. Rhea 21191; KEGG R00189; MetaNetX MNXR101897.
- 5,6-Dimethylbenzimidazole + Nicotinate D-ribonucleotide -> N1-(5-Phospho-alpha-D-ribosyl)-5,6-dimethylbenzimidazole + H+ + Nicotinate in the cytosol. Nicotinate-nucleotide dimethylbenzimidazole phosphoribosyltransferase (EC 2.4.2.21), no gene assigned. MetaNetX MNXR3837.
- H+ + Nicotinate + 5-Phospho-alpha-D-ribose 1-diphosphate -> Nicotinate D-ribonucleotide + Diphosphate in the cytosol. NAPRTase (EC 2.4.2.11), encoded by PNI0002_RS05070. MetaNetX MNXR101910.
- H+ + Nicotinate + alpha-D-Ribose 1-phosphate <-> Nicotinate D-ribonucleoside + phosphate in the cytosol. nucleotide phosphatase (EC 2.4.2.1), encoded by PNI0002_RS04670 or PNI0002_RS04650. MetaNetX MNXR3856.
- Hydrogen peroxide + H+ + NADH -> 2 H2O + NAD+ in the cytosol. NADH peroxidase, encoded by PNI0002_RS07580.
- phosphate + N-Ribosylnicotinamide <-> H+ + Nicotinamide + alpha-D-Ribose 1-phosphate in the cytosol. Purine-Nucleoside Phosphorylase (EC 2.4.2.-, 2.4.2.1), encoded by (PNI0002_RS04650 or PNI0002_RS04670) or PNI0002_RS04650. KEGG R02294; MetaNetX MNXR103048.
- H2O + Nicotinamide -> Nicotinate + Ammonium in the cytosol. nicotinamidase (EC 3.5.1.19), encoded by PNI0002_RS05925. MetaNetX MNXR83458.